L-leucine biosynthesis in an organism or community that the file does not name
Subsystem of output_orthofinder_from_HS (PaulineGHG/aucomana), a genome-scale metabolic model of an organism or community that the file does not name. It holds 5 reactions and 5 genes.

reaction | equation | compartment | EC | gene rule | PMID
2-ISOPROPYLMALATESYN-RXN: 2-isopropylmalate synthase | 3-methyl-2-oxobutanoate + H2O + acetyl-CoA => H+ + (2S)-2-isopropylmalate + coenzyme A | cytosol | - | LF82_1178 | -
3-ISOPROPYLMALISOM-RXN: 3-isopropylmalate dehydratase | 2-isopropylmaleate + H2O <=> (2S)-2-isopropylmalate | cytosol | - | (LF82_1180) or (LF82_1181) | -
3-ISOPROPYLMALDEHYDROG-RXN: 3-isopropylmalate dehydrogenase | (2R,3S)-3-isopropylmalate + NAD+ => (2S)-2-isopropyl-3-oxosuccinate + NADH + H+ | cytosol | - | LF82_1179 | -
BRANCHED-CHAINAMINOTRANSFERLEU-RXN: branched-chain-amino-acid transaminase | L-leucine + 2-oxoglutarate <=> L-glutamate + 4-methyl-2-oxopentanoate | cytosol | - | LF82_1105 | -
RXN-8991: 3-isopropylmalate dehydratase | (2R,3S)-3-isopropylmalate <=> 2-isopropylmaleate + H2O | cytosol | - | (LF82_1180) or (LF82_1181) | -